KBase model GCF_000739455.1: Alanine, aspartate and glutamate metabolism
Organism: Corynebacterium imitans
12 reactions and 12 genes.
The model file names no subsystems; reactions are grouped by the subsystem or pathway that their identifiers have in BiGG, VMH, KEGG or MetaCyc, so a group may be only a fragment of its pathway.

1. (S)-1-pyrroline-5-carboxylate:NAD+ oxidoreductase (rxn00503_c0), EC 1.5.1.12
   2 H2O + NAD + 1-Pyrroline-5-carboxylate <=> NADH + L-Glutamate + H+  (cytosol)
   Genes: CIMIT_RS07100

2. L-glutamine:D-fructose-6-phosphate isomerase (deaminating) (rxn00555_c0), EC 2.6.1.16
   L-Glutamine + D-fructose-6-phosphate <=> L-Glutamate + D-Glucosamine phosphate  (cytosol)
   Genes: CIMIT_RS01820

3. L-Glutamate:ammonia ligase (ADP-forming) (rxn00187_c0), EC 6.3.1.2
   ATP + NH3 + L-Glutamate => ADP + Phosphate + L-Glutamine + H+  (cytosol)
   Genes: CIMIT_RS08265 and CIMIT_RS08365

4. L-Glutamine amidohydrolase (rxn00189_c0), EC 3.5.1.2, 3.5.1.38, 6.3.5.4
   H2O + L-Glutamine => NH3 + L-Glutamate  (cytosol)
   Genes: CIMIT_RS00330

5. L-Glutamate:NADP+ oxidoreductase (deaminating) (rxn00184_c0), EC 1.4.1.3, 1.4.1.4
   H2O + NADP + L-Glutamate <=> NADPH + NH3 + 2-Oxoglutarate + H+  (cytosol)
   Genes: CIMIT_RS07710

6. L-Aspartate:2-oxoglutarate aminotransferase (rxn00260_c0), EC 2.6.1.1
   2-Oxoglutarate + L-Aspartate <=> L-Glutamate + Oxaloacetate  (cytosol)
   Genes: CIMIT_RS06235

7. L-aspartate:L-glutamine amido-ligase (AMP-forming) (rxn00416_c0), EC 6.3.5.4
   H2O + ATP + L-Aspartate + L-Glutamine => PPi + AMP + L-Glutamate + 2 H+ + L-Asparagine  (cytosol)

8. L-Asparagine amidohydrolase (rxn00342_c0), EC 3.5.1.1, 3.5.1.38
   H2O + L-Asparagine => NH3 + L-Aspartate  (cytosol)
   Genes: CIMIT_RS07965

9. L-Citrulline:L-aspartate ligase (AMP-forming) (rxn01434_c0), EC 6.3.4.5
   ATP + L-Aspartate + Citrulline <=> PPi + AMP + 2 H+ + L-Argininosuccinate  (cytosol)
   Genes: CIMIT_RS05820

10. 2-(Nomega-L-arginino)succinate arginine-lyase (fumarate-forming) (rxn00802_c0), EC 4.3.2.1
   L-Argininosuccinate <=> L-Arginine + Fumarate  (cytosol)
   Genes: CIMIT_RS05825

11. L-Aspartate ammonia-lyase (rxn00347_c0), EC 3.5.1.38, 4.3.1.1
   L-Aspartate <=> NH3 + Fumarate  (cytosol)
   Genes: CIMIT_RS06275

12. Succinate-semialdehyde:NAD+ oxidoreductase (rxn00508_c0), EC 1.2.1.16, 1.2.1.24
   H2O + NAD + 4-Oxobutanoate => NADH + Succinate + 2 H+  (cytosol)
   Genes: CIMIT_RS03095